One subsystem of Gut microbiome atlas model msp_0286, a genome-scale metabolic model of Ruminococcus sp. 37 24 & sp. 2789STDY5834934 (metagenomic species pangenome msp_0286): 13 reactions.
The model file names no subsystems; reactions are grouped by the subsystem or pathway that their identifiers have in BiGG, VMH, KEGG or MetaCyc, so a group may be only a fragment of its pathway.

reaction | equation | compartment | EC | gene rule | PMID
Hexosaminidase | H2O + Chitobiose -> 2 N-Acetyl-D-glucosamine | cytosol | 3.2.1.52 | - | -
CTP:N-acylneuraminate cytidylyltransferase | CTP + Neu5Ac -> PPi + CMP-N-acetylneuraminate | cytosol | 2.7.7.43 | - | -
D-Glucosamine 1-phosphate 1,6-phosphomutase | D-Glucosamine1-phosphate <-> D-Glucosamine phosphate | cytosol | 5.4.2.10, 5.4.2.2 | - | -
Acetyl-CoA:D-glucosamine-6-phosphate N-acetyltransferase | Acetyl-CoA + D-Glucosamine phosphate -> CoA + H+ + N-Acetyl-D-glucosamine 6-phosphate | cytosol | 2.3.1.4 | - | -
N-Acetyl-D-glucosamine-6-phosphate amidohydrolase | H2O + N-Acetyl-D-glucosamine 6-phosphate -> Acetate + D-Glucosamine phosphate | cytosol | 3.5.1.25 | - | -
CTP:N-acylneuraminate cytidylyltransferase | CTP + NeuNGc -> PPi + CMP-NeuNGc | cytosol | 2.7.7.43 | - | -
Acetyl-CoA:D-glucosamine-1-phosphate N-acetyltransferase | Acetyl-CoA + D-Glucosamine1-phosphate -> CoA + H+ + N-Acetyl-D-glucosamine1-phosphate | cytosol | 2.3.1.157, 2.3.1.4 | - | -
UTP:N-acetyl-alpha-D-glucosamine-1-phosphate uridylyltransferase | UTP + N-Acetyl-D-glucosamine1-phosphate <-> PPi + UDP-N-acetylglucosamine | cytosol | 2.7.7.23 | - | -
Phosphoenolpyruvate:UDP-N-acetyl-D-glucosamine | UDP-N-acetylglucosamine + Phosphoenolpyruvate <-> Phosphate + H+ + UDP-N-acetylglucosamine enolpyruvate | cytosol | 2.5.1.7 | - | -
UDP-N-acetylmuramate:NADP+ oxidoreductase | NADH + H+ + UDP-N-acetylglucosamine enolpyruvate -> NAD + UDP-MurNAc | cytosol | 1.1.1.158 | - | -
UDP-N-acetylmuramate:NADP+ oxidoreductase | NADPH + H+ + UDP-N-acetylglucosamine enolpyruvate -> NADP + UDP-MurNAc | cytosol | 1.1.1.158 | - | -
rxn04703 | H2O + 2 NAD + UDP-N-acetyl-D-galactosamine -> 2 NADH + 3 H+ + UDP-N-acetyl-D-galactosaminuronic acid | cytosol | 1.1.1.- | - | -
N-acetylmuramate 6-phosphate hydrolase | H2O + MurNAc 6-phosphate -> D-Lactate + N-Acetyl-D-glucosamine 6-phosphate | cytosol | 4.2.1.126 | - | -

Subsystem: Amino sugar and nucleotide sugar metabolism